One subsystem of 1953021.0 (lanl/friendlyNets), a genome-scale metabolic model of Selenomonadaceae bacterium UBA2829: 5 reactions and 7 genes.
The model file names no subsystems; reactions are grouped by the subsystem or pathway that their identifiers have in BiGG, VMH, KEGG or MetaCyc, so a group may be only a fragment of its pathway.

1. oxaloacetate carboxy-lyase (pyruvate-forming), EC 1.1.1.38, 1.1.1.40, 4.1.1.112
   Oxaloacetate + H+ → CO2 + Pyruvate  (cytosol)
   Genes: MCR5833328.1

2. Acetyl phosphate phosphohydrolase, EC 3.6.1.7
   Acetylphosphate + H2O → Phosphate + Acetate + H+  (cytosol)
   Genes: MCR5833433.1 or MCR5834578.1 or MCR5834274.1

3. (S)-Malate:NADP+ oxidoreductase(oxaloacetate-decarboxylating), EC 1.1.1.40
   NADP + L-Malate → NADPH + CO2 + Pyruvate  (cytosol)
   Genes: MCR5833783.1

4. Acetyl-CoA:formate C-acetyltransferase, EC 2.3.1.54
   Acetyl-CoA + Formate → CoA + Pyruvate  (cytosol)
   Genes: MCR5834777.1

5. (R)-S-Lactoylglutathione methylglyoxal-lyase (isomerizing), EC 4.4.1.5
   (R)-S-Lactoylglutathione ⇌ GSH + 2-Oxopropanal  (cytosol)
   Genes: MCR5834185.1

Subsystem: Pyruvate metabolism